Lactobacillus pentosus MP-10 (Tjmoutinho/Lactobacillus), a genome-scale metabolic model of Lactiplantibacillus pentosus: subsystems with one or two reactions
The model file names no subsystems; reactions are grouped by the subsystem or pathway that their identifiers have in BiGG, VMH, KEGG or MetaCyc, so a group may be only a fragment of its pathway.

1. Isochorismate pyruvate-hydrolase, EC 3.3.2.1
   H2O + Isochorismate → Pyruvate + 2,3-Dihydroxy-2,3-dihydrobenzoate  (cytosol)
   Genes: 1028490_._4_._peg_._2224
Subsystem: Biosynthesis of siderophore group nonribosomal peptides

1. trans-2-Methyl-5-isopropylhexa-2,5-dienal dehydrogenase, EC 1.2.1.-
   H2O + NAD + trans-2-Methyl-5-isopropylhexa-2,5-dienal ⇌ NADH + 2 H+ + trans-2-Methyl-5-isopropylhexa-2,5-dienoic acid  (cytosol)
   Genes: 1028490_._4_._peg_._2684
2. cis-2-Methyl-5-isopropylhexa-2,5-dienal dehydrogenase, EC 1.2.1.-
   H2O + NAD + cis-2-Methyl-5-isopropylhexa-2,5-dienal ⇌ NADH + 2 H+ + cis-2-Methyl-5-isopropylhexa-2,5-dienoic acid  (cytosol)
   Genes: 1028490_._4_._peg_._2684
Subsystem: Limonene and pinene degradation

1. S-ribosylhomocysteine lyase, EC 4.4.1.21
   S-Ribosylhomocysteine → Homocysteine + 4-5-dihydroxy-2-3-pentanedione  (cytosol)
   Genes: 1028490_._4_._peg_._994
Subsystem: S-adenosyl-L-methionine cycle I

1. Guanosine aminohydrolase, EC 3.5.4.15
   H2O + H+ + Guanosine ⇌ NH3 + Xanthosine  (cytosol)
   Genes: 1028490_._4_._peg_._2660
Subsystem: superpathway of purines degradation in plants

1. Spermidine:putrescine 4-aminobutyltransferase (propane-1,3-diamine-forming), EC 2.5.1.44, 2.5.1.45
   Putrescine + Spermidine ⇌ 1,3-Propanediamine + Homospermidine  (cytosol)
   Genes: 1028490_._4_._peg_._2734
Subsystem: homospermidine biosynthesis

1. diphosphate phosphohydrolase, EC 3.6.1.1
   H2O + PPi → 2 Phosphate + H+  (cytosol)
   Genes: 1028490_._4_._peg_._2029
Subsystem: (aminomethyl)phosphonate degradation

1. Putrescine:putrescine 4-aminobutyltransferase (ammonia-forming), EC 2.5.1.44
   2 Putrescine ⇌ NH3 + Homospermidine  (cytosol)
   Genes: 1028490_._4_._peg_._2734
Subsystem: Tropane, piperidine and pyridine alkaloid biosynthesis

1. N-Acetyl-beta-alanine amidohydrolase, EC 3.5.1.21
   H2O + N-Acetyl-beta-alanine ⇌ Acetate + beta-Alanine  (cytosol)
   Genes: 1028490_._4_._peg_._786
2. beta-alanyl-CoA ammonia-lyase (acryloyl-CoA-forming), EC 4.3.1.6
   beta-Alanyl-CoA ⇌ NH3 + Acrylyl-CoA  (cytosol)
   Genes: 1028490_._4_._peg_._996
Subsystem: beta-Alanine metabolism

1. N-(D-1-carboxyethyl)-beta-alanine:NAD+ oxidoreductase (beta-alanine-forming), EC 1.5.1.26
   H2O + NAD + beta-Alanopine ⇌ NADH + Pyruvate + H+ + beta-Alanine  (cytosol)
   Genes: 1028490_._4_._peg_._2052 or 1028490_._4_._peg_._2913
Subsystem: pyruvate fermentation to opines

1. 2-O-(6-phospho-alpha-D-mannosyl)-D-glycerate 6-phosphomannohydrolase, EC 3.2.1.170
   H2O + 2(alpha-D-Mannosyl-6-phosphate)-D-glycerate ⇌ H+ + Glycerate + D-mannose-6-phosphate  (cytosol)
   Genes: 1028490_._4_._peg_._3547
Subsystem: 2-O-alpha-mannosyl-D-glycerate degradation

1. L-Citrulline N5-carbamoyldihydrolase, EC 3.5.1.20
   H2O + 2 H+ + Citrulline ⇌ CO2 + NH3 + Ornithine  (cytosol)
   Genes: 1028490_._4_._peg_._2685 or 1028490_._4_._peg_._275 or 1028490_._4_._peg_._3403
Subsystem: L-proline biosynthesis II (from arginine)

1. UDP-N-acetyl-D-mannosamine:N-acetyl-beta-D-glucosaminyldiphosphoundecaprenol beta-1,4-N-acetylmannosaminyltransferase, EC 2.4.1.187
   UDP-N-acetyl-D-mannosamine + Undecaprenyl diphospho N-acetyl-glucosamine ⇌ UDP + N-Acetyl-beta-D-mannosaminyl-1,4-N-acetyl-D- glucosaminyldiphosphoundecaprenol  (cytosol)
   Genes: 1028490_._4_._peg_._788
Subsystem: poly(ribitol phosphate) wall teichoic acid biosynthesis I (B. subtilis)

1. sucrose:sucrose 1'-beta-D-fructosyltransferase, EC 2.4.1.99
   2 Sucrose ⇌ D-Glucose + 1F-beta-D-Fructosylsucrose  (cytosol)
   Genes: 1028490_._4_._peg_._2859 or 1028490_._4_._peg_._789
Subsystem: fructan biosynthesis

1. glycerol transport in/out via diffusion reversible
   Glycerol [cytosol] ⇌ Glycerol [extracellular]
   Genes: 1028490_._4_._peg_._1361 or 1028490_._4_._peg_._322 or 1028490_._4_._peg_._3455 or 1028490_._4_._peg_._610
Subsystem: glycerol degradation I

1. ATP:3'-dephospho-CoA 5-triphosphoribosyltransferase, EC 2.4.2.52, 2.7.8.25
   ATP + Dephospho-CoA ⇌ Adenine + 2'-(5''-triphosphoribosyl)-3'-dephospho-CoA  (cytosol)
   Genes: 1028490_._4_._peg_._2499
Subsystem: citrate lyase activation

1. rxn03762, EC 2.5.1.66
   L-Arginine + Glyceraldehyde3-phosphate ⇌ Phosphate + H+ + L-N2-(2-Carboxyethyl)arginine  (cytosol)
   Genes: 1028490_._4_._peg_._2489 or 1028490_._4_._peg_._706
Subsystem: Clavulanic acid biosynthesis

1. acetyl-CoA:acetoacetyl-CoA C-acetyltransferase (thioester-hydrolysing, carboxymethyl-forming), EC 2.3.3.10, 4.1.3.5
   H2O + Acetyl-CoA + Acetoacetyl-CoA → CoA + H+ + HMG-CoA  (cytosol)
   Genes: 1028490_._4_._peg_._2218
Subsystem: Synthesis and degradation of ketone bodies

1. D-glucose transport in via proton symport
   D-Glucose [extracellular] + H+ [extracellular] ⇌ D-Glucose [cytosol] + H+ [cytosol]
   Genes: 1028490_._4_._peg_._694
Subsystem: 1,3-propanediol biosynthesis (engineered)

1. Glutathione: 15-HPETE oxidoreductase, EC 1.11.1.9
   2 GSH + 15(S)-HPETE ⇌ H2O + Oxidized glutathione + 15(S)-HETE  (cytosol)
   Genes: 1028490_._4_._peg_._438
2. Glutathione: 5-HPETE oxidoreductase, EC 1.11.1.9
   2 GSH + 5(S)-HPETE ⇌ H2O + Oxidized glutathione + 5-HETE  (cytosol)
   Genes: 1028490_._4_._peg_._438
Subsystem: Arachidonic acid metabolism

1. rxn07261, EC 2.7.8.1
   CMP + 2 H+ + Plasmenylethanolamine ⇌ CDPethanolamine + 1-Alkenyl-2-acylglycerol  (cytosol)
   Genes: 1028490_._4_._peg_._2330
2. CDPethanolamine:1-alkyl-2-acylglycerol ethanolaminephosphotransferase, EC 2.7.8.1
   CDPethanolamine + 1-Alkyl-2-acylglycerol ⇌ CMP + 2 H+ + 1-Alkyl-2-acylglycerophosphoethanolamine  (cytosol)
   Genes: 1028490_._4_._peg_._2330
Subsystem: Ether lipid metabolism

1. ATP:lipoate adenylyltransferase, EC 2.7.7.63
   ATP + Lipoate ⇌ PPi + Lipoyl-AMP  (cytosol)
   Genes: 1028490_._4_._peg_._2744 or 1028490_._4_._peg_._2819
Subsystem: Lipoic acid metabolism

1. UDP galactose:undecaprenyl-phosphate galactose phosphotransferase, EC 2.7.8.6
   UDP-galactose + Undecaprenylphosphate ⇌ UMP + alpha-D-Galactosyl-diphosphoundecaprenol  (cytosol)
   Genes: 1028490_._4_._peg_._1416
Subsystem: succinoglycan biosynthesis

1. rxn03921, EC 1.2.1.-
   H2O + NAD + 1-Hydroxy-2-naphthaldehyde ⇌ NADH + 2 H+ + 1-Hydroxy-2-naphthoate  (cytosol)
   Genes: 1028490_._4_._peg_._2684
2. 2-formylbenzoate:NAD+ oxidoreductase, EC 1.2.1.78
   H2O + NAD + o-Formylbenzoic acid ⇌ NADH + 2 H+ + Phthalate  (cytosol)
   Genes: 1028490_._4_._peg_._2684
Subsystem: Polycyclic aromatic hydrocarbon degradation

1. trans-3-Chloro-2-propene-1-ol:NAD+ oxidoreductase, EC 1.1.1.1
   NAD + trans-3-Chloro-2-propene-1-ol ⇌ NADH + H+ + 3-Chloroallyl aldehyde  (cytosol)
   Genes: 1028490_._4_._peg_._1866 or 1028490_._4_._peg_._2022 or 1028490_._4_._peg_._3111 or 1028490_._4_._peg_._3200 or 1028490_._4_._peg_._3700 or 1028490_._4_._peg_._559
2. cis-3-Chloro-2-propene-1-ol:NAD+ oxidoreductase, EC 1.1.1.1
   NAD + cis-3-Chloro-2-propene-1-ol ⇌ NADH + H+ + cis-3-Chloroallyl aldehyde  (cytosol)
   Genes: 1028490_._4_._peg_._1866 or 1028490_._4_._peg_._2022 or 1028490_._4_._peg_._3111 or 1028490_._4_._peg_._3200 or 1028490_._4_._peg_._3700 or 1028490_._4_._peg_._559
Subsystem: Chloroalkane and chloroalkene degradation

1. S-Adenosyl-L-methionine:5,7,4'-trihydroxyflavone 4'-O-methyltransferase, EC 2.1.1.75
   S-Adenosyl-L-methionine + Apigenin ⇌ S-Adenosyl-homocysteine + H+ + Acacetin  (cytosol)
   Genes: 1028490_._4_._peg_._3222
Subsystem: Flavone and flavonol biosynthesis

1. (R)-Acetoin racemase, EC 5.1.2.4
   ACTN ⇌ (S)-Acetoin  (cytosol)
   Genes: 1028490_._4_._peg_._1831 or 1028490_._4_._peg_._3573
Subsystem: Butanoate metabolism

1. Farnesyl diphosphate:Isopentenyl diphosphate farnesyl cistransferase, EC 2.5.1.-
   Isopentenyldiphosphate + Farnesyldiphosphate → PPi + H+ + trans,trans,cis-Geranylgeranyl diphosphate  (cytosol)
   Genes: 1028490_._4_._peg_._2202
Subsystem: rubber biosynthesis

1. nitrite:NADP+ oxidoreductase, EC 1.7.1.2, 1.7.1.3
   H2O + NADP + Nitrite ⇌ NADPH + H+ + Nitrate  (cytosol)
   Genes: 1028490_._4_._peg_._3316
Subsystem: Nitrogen metabolism

1. dimethylallyl-diphosphate:leachianone-G 2''-dimethylallyltransferase, EC 2.5.1.71
   DMAPP + Leachianone G ⇌ PPi + H+ + Sophoraflavanone G  (cytosol)
   Genes: 1028490_._4_._peg_._1788
Subsystem: sophoraflavanone G biosynthesis

1. galactitol-1-phosphate:NAD+ oxidoreductase, EC 1.1.1.251
   NAD + Galactitol 1-phosphate ⇌ NADH + L-Tagatose 6-phosphate  (cytosol)
   Genes: 1028490_._4_._peg_._3585
Subsystem: galactitol degradation

1. Phosphoenolpyruvate:glycerone phosphotransferase, EC 2.7.1.121
   Phosphoenolpyruvate + Glycerone ⇌ Pyruvate + Glycerone-phosphate  (cytosol)
   Genes: 1028490_._4_._peg_._389 or 1028490_._4_._peg_._389 or 1028490_._4_._peg_._388 or 1028490_._4_._peg_._387
Subsystem: glycerol degradation V

1. primary_alcohol:NAD+ oxidoreductase, EC 1.1.1.1, 1.1.1.71
   NAD + 1-Alcohol ⇌ NADH + H+ + RCHO  (cytosol)
   Genes: 1028490_._4_._peg_._1866 or 1028490_._4_._peg_._2022 or 1028490_._4_._peg_._3111 or 1028490_._4_._peg_._3200 or 1028490_._4_._peg_._3700 or 1028490_._4_._peg_._559
2. Acetyl-CoA:acetyl-CoA C-acetyltransferase, EC 2.3.1.9
   2 Acetyl-CoA → CoA + Acetoacetyl-CoA  (cytosol)
Subsystem: Fatty Acid Degradation

1. rxn11040, EC 1.1.1.343, 1.1.1.44
   NAD + 6-Phospho-D-gluconate ⇌ NADH + CO2 + D-Ribulose5-phosphate  (cytosol)
   Genes: 1028490_._4_._peg_._1435 or 1028490_._4_._peg_._1749
Subsystem: heterolactic fermentation

1. F(1)-ATPase, EC 3.6.3.14, 7.1.2.2
   ADP [cytosol] + Phosphate [cytosol] + 4 H+ [extracellular] ⇌ H2O [cytosol] + ATP [cytosol] + 3 H+ [cytosol]
   Genes: 1028490_._4_._peg_._2490 and 1028490_._4_._peg_._2491 and 1028490_._4_._peg_._2492 and 1028490_._4_._peg_._2493
Subsystem: ATP biosynthesis

1. alanine racemase, EC 5.1.1.1
   L-Alanine ⇌ D-Alanine  (cytosol)
   Genes: 1028490_._4_._peg_._721
2. D-AlanineD-Alanine ligase (ADP-forming), EC 6.3.2.4
   ATP + 2 D-Alanine → ADP + Phosphate + H+ + Ala-Ala  (cytosol)
Subsystem: D-Alanine metabolism

1. (S)-malate hydro-lyase (fumarate-forming), EC 4.2.1.2
   L-Malate ⇌ H2O + Fumarate  (cytosol)
   Genes: 1028490_._4_._peg_._1299
2. acetyl-CoA:oxaloacetate C-acetyltransferase (thioester-hydrolysing), EC 2.3.3.1, 2.3.3.16, 2.3.3.3
   H2O + Acetyl-CoA + Oxaloacetate → CoA + H+ + Citrate  (cytosol)
   Genes: 1028490_._4_._peg_._1932
Subsystem: Citrate cycle (TCA cycle)

1. CTP:3-deoxy-D-manno-octulosonate cytidylyltransferase, EC 2.7.7.38
   CTP + KDO → PPi + H+ + CMP-KDO  (cytosol)
   Genes: 1028490_._4_._peg_._2201
Subsystem: Lipopolysaccharide biosynthesis

1. D-lactate dehydrogenase, EC 1.1.-.-, 1.1.2.4, 1.1.5.-
   D-Lactate + Ubiquinone-8 → Pyruvate + Ubiquinol-8  (cytosol)
   Genes: 1028490_._4_._peg_._1089 or 1028490_._4_._peg_._2210
Subsystem: superpathway of methylglyoxal degradation

1. dihydronicotinamide adenine dinucleotide-coenzyme Q reductase, EC 1.6.5.2, 1.6.5.3, 1.6.5.9
   NADH + H+ + Ubiquinone-8 → NAD + Ubiquinol-8  (cytosol)
   Genes: 1028490_._4_._peg_._3039 or 1028490_._4_._peg_._539
Subsystem: aerobic respiration I (cytochrome c)

1. 2'-hydroxybiphenyl-2-sulfinate sulfohydrolase, EC 3.13.1.3
   H2O + 2'-Hydroxybiphenyl-2-sulfinate ⇌ Sulfite + 2-Biphenylol  (cytosol)
   Genes: 1028490_._4_._peg_._3653 or 1028490_._4_._peg_._392 or 1028490_._4_._peg_._408 or 1028490_._4_._peg_._411
Subsystem: dibenzothiophene desulfurization

1. 3-Ketolactose galactohydrolase, EC 3.2.1.23
   H2O + 3-Ketolactose ⇌ beta-D-Glucose + 3-Keto-beta-D-galactose  (cytosol)
   Genes: 1028490_._4_._peg_._3486 or 1028490_._4_._peg_._3509
Subsystem: lactose degradation II

1. violaxanthin-neoxanthin isomerase (epoxide-opening), EC 5.3.99.9
   Violaxanthin ⇌ Neoxanthin  (cytosol)
   Genes: 1028490_._4_._peg_._3218 or 1028490_._4_._peg_._877
2. violaxanthin-neoxanthin isomerase (epoxide-opening), EC 5.3.99.9
   9'-cis-Neoxanthin ⇌ 9-cis-Violaxanthin  (cytosol)
   Genes: 1028490_._4_._peg_._3218 or 1028490_._4_._peg_._877
Subsystem: Carotenoid biosynthesis

1. (Z)-phenylacetaldehyde-oxime hydro-lyase, EC 4.99.1.7
   (Z)-Phenylacetaldehyde oxime ⇌ H2O + Benzyl cyanide  (cytosol)
   Genes: 1028490_._4_._peg_._721
Subsystem: Cyanoamino acid metabolism

1. geranylgeranyl-diphosphate:isopentenyl-diphosphate transtransferase, EC 2.5.1.81
   Isopentenyldiphosphate + Geranylgeranyl diphosphate → PPi + H+ + pendp  (cytosol)
   Genes: (1028490_._4_._peg_._1246 or 1028490_._4_._peg_._1315) or 1028490_._4_._peg_._1247
Subsystem: ophiobolin F biosynthesis

1. Trichloroethanol:NAD+ oxidoreductase, EC 1.1.1.1
   NADH + H+ + Chloral hydrate ⇌ H2O + NAD + Trichloroethanol  (cytosol)
   Genes: 1028490_._4_._peg_._1866 or 1028490_._4_._peg_._2022 or 1028490_._4_._peg_._3111 or 1028490_._4_._peg_._3200 or 1028490_._4_._peg_._3700 or 1028490_._4_._peg_._559
Subsystem: Metabolism of xenobiotics by cytochrome P450

1. CMP-N-acetylneuraminate:alpha-N-acetylneuraminyl-2,3-beta-D-galactoside alpha-2,8-N-acetylneuraminyltransferase, EC 2.4.99.8
   CMP-N-acetylneuraminate + GM3 ⇌ CMP + H+ + GD3  (cytosol)
   Genes: 1028490_._4_._peg_._1812
2. D-Galactosyl-N-acetyl-D-galactosaminyl-(N-acetylneuraminyl)-D- galactosyl-D-glucosylceramide galactohydrolase, EC 3.2.1.23
   H2O + GM1 ⇌ Galactose + GM2  (cytosol)
   Genes: 1028490_._4_._peg_._3486 or 1028490_._4_._peg_._3509
Subsystem: Glycosphingolipid biosynthesis - ganglio series

1. 4-Carboxymuconolactone carboxy-lyase, EC 4.1.1.44
   H+ + 4-Carboxymuconolactone → CO2 + 3-oxoadipate-enol-lactone  (cytosol)
   Genes: 1028490_._4_._peg_._2648 or 1028490_._4_._peg_._2937 or 1028490_._4_._peg_._3181 or 1028490_._4_._peg_._3198 or 1028490_._4_._peg_._3204
2. 4-hydroxybenzoate,NADPH:oxygen oxidoreductase (1-hydroxylating, decarboxylating), EC 1.14.13.64
   H2O + NADP + CO2 + Quinol → NADPH + O2 + 2 H+ + 4-Hydroxybenzoate  (cytosol)
Subsystem: Benzoate degradation

1. S-methylmethionine homocysteine transmethylase, EC 2.1.1.10
   Homocysteine + S-Methyl-L-methionine ⇌ 2 L-Methionine + H+  (cytosol)
   Genes: 1028490_._4_._peg_._1475
Subsystem: L-methionine salvage from L-homocysteine

1. 2-Isopentenyl-diphosphate:ATP delta2-isopentenyltransferase, EC 2.5.1.-, 2.5.1.112
   ATP + DMAPP ⇌ PPi + H+ + Isopentenyl-ATP  (cytosol)
   Genes: 1028490_._4_._peg_._3345
2. 2-Isopentenyl-diphosphate:ADP delta2-isopentenyltransferase, EC 2.5.1.-, 2.5.1.112
   ADP + DMAPP ⇌ PPi + H+ + Isopentenyl-ADP  (cytosol)
   Genes: 1028490_._4_._peg_._3345
Subsystem: Zeatin biosynthesis

1. rxn04658, EC 1.2.1.-
   NADPH + H+ + N2-Acetyl-L-aminoadipyl-delta-phosphate → NADP + Phosphate + N2-Acetyl-L-aminoadipate semialdehyde  (cytosol)
   Genes: 1028490_._4_._peg_._2684
Subsystem: L-lysine biosynthesis V

1. (2E,6E)-farnesyl-diphosphate lyase [(3E,6E)-alpha-farnesene-forming], EC 4.2.3.46
   Farnesyldiphosphate ⇌ PPi + H+ + alpha-Farnesene  (cytosol)
   Genes: 1028490_._4_._peg_._2188
Subsystem: Sesquiterpenoid and triterpenoid biosynthesis

1. 5-fluorouridine monophosphate:diphosphate phospho-alpha-D-ribosyl-transferase, EC 2.4.2.10
   PRPP + 5-FU ⇌ PPi + 5-Fluorouridine monophosphate  (cytosol)
   Genes: 1028490_._4_._peg_._2809
2. 5'-deoxy-5-fluorocytidine aminohydrolase, EC 3.5.4.5
   H2O + H+ + 5'-Deoxy-5-fluorocytidine ⇌ NH3 + Doxifluridine  (cytosol)
   Genes: 1028490_._4_._peg_._1809
Subsystem: Drug metabolism - other enzymes

1. AMID5, EC 3.5.1.4
   H2O + Acrylamide → NH3 + Acrylate  (cytosol)
   Genes: 1028490_._4_._peg_._648
Subsystem: Styrene degradation

1. methyloxaloacetate carboxy-lyase (2-oxobutanoate-forming), EC 4.1.1.3
   CO2 + 2-Oxobutyrate ⇌ H+ + Methyloxaloacetate  (cytosol)
   Genes: 1028490_._4_._peg_._1939
Subsystem: C5-Branched dibasic acid metabolism

1. 4-Hydroxyphenylpyruvate:oxygen oxidoreductase (decarboxylating), EC 1.2.3.13
   O2 + 2 p-hydroxyphenylpyruvate ⇌ 2 CO2 + 2 4-Hydroxyphenylacetate  (cytosol)
   Genes: 1028490_._4_._peg_._1067 or 1028490_._4_._peg_._1069 or 1028490_._4_._peg_._2730
2. 3,4-Dihydroxyphenylethyleneglycol:NAD+ oxidoreductase, EC 1.1.1.1
   NAD + 3,4-Dihydroxyphenylethyleneglycol ⇌ NADH + H+ + 3,4-Dihydroxymandelaldehyde  (cytosol)
   Genes: 1028490_._4_._peg_._1866 or 1028490_._4_._peg_._2022 or 1028490_._4_._peg_._3111 or 1028490_._4_._peg_._3200 or 1028490_._4_._peg_._3700 or 1028490_._4_._peg_._559
Subsystem: Tyrosine metabolism

1. ATP:Sedoheptulose 7-phosphate 1-phosphotransferase, EC 2.7.1.11
   ATP + Sedoheptulose7-phosphate ⇌ ADP + H+ + Sedoheptulose 1,7-bisphosphate  (cytosol)
   Genes: 1028490_._4_._peg_._2077 or (1028490_._4_._peg_._1205 or 1028490_._4_._peg_._1504)
Subsystem: sedoheptulose bisphosphate bypass

1. D-glucose-6-phosphate:NADP+ 1-oxidoreductase, EC 1.1.1.363, 1.1.1.49
   NADP + D-glucose-6-phosphate ⇌ NADPH + H+ + 6-phospho-D-glucono-1-5-lactone  (cytosol)
   Genes: 1028490_._4_._peg_._2773
Subsystem: pentose phosphate pathway (oxidative branch) I

1. D-Arabinonate hydro-lyase, EC 4.2.1.5
   D-Arabinonate ⇌ H2O + 2-Dehydro-3-deoxy-D-xylonate  (cytosol)
   Genes: 1028490_._4_._peg_._362
Subsystem: superpathway of pentose and pentitol degradation

1. Squalene synthase, EC 2.5.1.21
   NADP + 2 PPi + H+ + Supraene → NADPH + 2 Farnesyldiphosphate  (cytosol)
Subsystem: superpathway of ergosterol biosynthesis I

1. (S)-3-methyl-2-oxopentanoate:NAD+ 2-oxidoreductase (CoA-methylbutanoylating), EC 1.2.1.-, 1.2.1.25
   NAD + CoA + 3MOP → NADH + CO2 + 2-Methylbutyryl-CoA  (cytosol)
Subsystem: L-isoleucine degradation I

1. UDP-N-acetyl-D-glucosamine:undecaprenyl-phosphate N-acetyl-D-glucosamine phosphotransferase, EC 2.7.8.33
   UDP-N-acetylglucosamine + Undecaprenylphosphate → UMP + Undecaprenyl diphospho N-acetyl-glucosamine  (cytosol)
Subsystem: enterobacterial common antigen biosynthesis

1. 4-methyl-2-oxopentanoate:NAD+ oxidoreductase (CoA-mehtylpropanoylating), EC 1.2.1.25
   NAD + CoA + 4MOP → NADH + CO2 + Isovaleryl-CoA  (cytosol)
Subsystem: L-leucine degradation I